Cardiolipin Biosynthesis CL(a-13:0/a-17:0/a-21:0/i-22:0) (SMP0044377, PW045281)

Organism: Homo sapiens
Category: Disease

Summary:
Cardiolipin (CL) is an important component of the inner mitochondrial membrane where it constitutes about 20% of the total lipid composition. It is essential for the optimal function of numerous enzymes that are involved in mitochondrial energy metabolism. (Wikipedia) Cardiolipin biosynthesis occurs mainly in the mitochondria, but there also exists an alternative synthesis route for CDP-diacylglycerol that takes place in the endoplasmic reticulum. This second route may supplement this pathway. All membrane-localized enzymes are coloured dark green in the image. First, dihydroxyacetone phosphate (or glycerone phosphate) from glycolysis is used by the cytosolic enzyme glycerol-3-phosphate dehydrogenase [NAD(+)] to synthesize sn-glycerol 3-phosphate. Second, the mitochondrial outer membrane enzyme glycerol-3-phosphate acyltransferase esterifies an acyl-group to the sn-1 position of sn-glycerol 3-phosphate to form 1-acyl-sn-glycerol 3-phosphate (lysophosphatidic acid or LPA). Third, the enzyme 1-acyl-sn-glycerol-3-phosphate acyltransferase converts LPA into phosphatidic acid (PA or 1,2-diacyl-sn-glycerol 3-phosphate) by esterifying an acyl-group to the sn-2 position of the glycerol backbone. PA is then transferred to the inner mitochondrial membrane to continue cardiolipin synthesis. Fourth, magnesium-dependent phosphatidate cytidylyltransferase catalyzes the conversion of PA into CDP-diacylglycerol. Fifth, CDP-diacylglycerol--glycerol-3-phosphate 3-phosphatidyltransferase synthesizes phosphatidylglycerophosphate (PGP). Sixth, phosphatidylglycerophosphatase and protein-tyrosine phosphatase dephosphorylates PGP to form phosphatidylglycerol (PG). Last, cardiolipin synthase catalyzes the synthesis of cardiolipin by transferring a phosphatidyl group from a second CDP-diacylglycerol to PG. It requires a divalent metal cation cofactor. Newly synthesized cardiolipins undergo remodeling, a process carried out by the enzyme tafazzin. A mutated tafazzin gene disrupts this post-synthetic remodeling and causes Barth syndrome (BTHS), an X-linked human disease (PMID: 16973164). BTHS patients seem to lack acyl specificity and consequently, many potential cardiolipin species can exist (PMID: 16226238).

Reactions and transport:
1. NADH + Dihydroxyacetone phosphate + Hydrogen Ion => NAD + Glycerol 3-phosphate; catalyst: Glycerol-3-phosphate dehydrogenase [NAD(+)], cytoplasmic (GPD1)
2. Anteisotridecanoyl-CoA + Glycerol 3-phosphate => Coenzyme A + LPA(a-13:0/0:0); catalyst: Glycerol-3-phosphate acyltransferase 1, mitochondrial (GPAM)
3. Anteisoheptadecanoyl-CoA + LPA(a-13:0/0:0) => Coenzyme A + PA(a-13:0/a-17:0); catalyst: 1-acyl-sn-glycerol-3-phosphate acyltransferase epsilon (AGPAT5)
4. Cytidine triphosphate + PA(a-13:0/a-17:0) => CDP-DG(a-13:0/a-17:0) + Pyrophosphate; catalyst: Phosphatidate cytidylyltransferase 2 (CDS2); EC 2.7.7.41
5. CDP-DG(a-13:0/a-17:0) + Glycerol 3-phosphate => Cytidine monophosphate + PGP(a-13:0/a-17:0); catalyst: CDP-diacylglycerol--glycerol-3-phosphate 3-phosphatidyltransferase, mitochondrial (PGS1); EC 2.7.8.5
6. Water + PGP(a-13:0/a-17:0) => PG(a-13:0/a-17:0) + Phosphate; catalyst: Phosphatidylglycerophosphatase and protein-tyrosine phosphatase 1 (PTPMT1)
7. CDP-DG(a-21:0/i-22:0) + PG(a-13:0/a-17:0) => Cytidine monophosphate + CL(a-13:0/a-17:0/a-21:0/i-22:0); catalyst: Cardiolipin synthase (CRLS1)

Linked pathways:
Glycolysis via Dihydroxyacetone phosphate

Proteins:
Phosphatidate cytidylyltransferase 2 (CDS2, O95674); Cardiolipin synthase (CRLS1, Q9UJA2); CDP-diacylglycerol--glycerol-3-phosphate 3-phosphatidyltransferase, mitochondrial (PGS1, Q32NB8); Glycerol-3-phosphate acyltransferase 1, mitochondrial (GPAM, Q9HCL2); Glycerol-3-phosphate dehydrogenase [NAD(+)], cytoplasmic (GPD1, P21695); Phosphatidylglycerophosphatase and protein-tyrosine phosphatase 1 (PTPMT1, Q8WUK0); 1-acyl-sn-glycerol-3-phosphate acyltransferase epsilon (AGPAT5, Q9NUQ2)

Metabolites:
Anteisoheptadecanoyl-CoA; Anteisotridecanoyl-CoA; CDP-DG(a-13:0/a-17:0); CDP-DG(a-21:0/i-22:0); CL(a-13:0/a-17:0/a-21:0/i-22:0); Coenzyme A; Cytidine monophosphate; Cytidine triphosphate; Dihydroxyacetone phosphate; Glycerol 3-phosphate; Hydrogen Ion; LPA(a-13:0/0:0); NAD; NADH; PA(a-13:0/a-17:0); PG(a-13:0/a-17:0); PGP(a-13:0/a-17:0); Phosphate; Pyrophosphate; Water

References:
PMID 16678169, PMID 21173190, PMID 22409430, PMID 18238778, PMID 16460752, PMID 24549054, PMID 7772607, PMID 14702039, PMID 17974005